NT5005 (franciscozorrilla/melanie_screen_GEMs): Carbohydrates and related molecules
Organism: an organism or community that the file does not name
4 reactions and 3 genes.
The model file names no subsystems; reactions are grouped by the subsystem or pathway that their identifiers have in BiGG, VMH, KEGG or MetaCyc, so a group may be only a fragment of its pathway.

- L-Arabinose + H+ + NADPH ⇌ NADP+ + L Arabinitol in the cytosol. Arabinose reductase (EC 1.1.1.2, 1.1.1.21), encoded by NZ_CP022413_2_1537.
- H2O + Formamide → Formate + Ammonium in the cytosol. FORAMD (EC 3.5.1.49), no gene assigned.
- ATP + 2-Inosose → ADP + Dihydroxyacetone phosphate + 2 H+ + Malonate semialdehyde in the cytosol. Inositol catabolic reactions  lumped, encoded by NZ_CP022413_2_2169.
- 2 H2O + Dextrin → 2 D-Glucose in the cytosol. Maltodextrin glucosidase  dextrin, encoded by NZ_CP022413_2_2392.